Glyoxylate and dicarboxylate metabolism in Pediococcus pentosaceus ATCC 25745
Subsystem of AGORA2 Pediococcus pentosaceus ATCC 25745, a genome-scale metabolic model of Pediococcus pentosaceus ATCC 25745, version 2.01. It holds 4 reactions and 3 genes.
Reactions are grouped by the subsystem they have in other AGORA2 strains.

1. Glycoaldehyde:CO2 ligase (GCALDL), EC 4.1.1.40
   CO2 + glycolaldehyde → H+ + 3-hydroxypyruvate  (cytoplasm)
   Genes: g.647.peg.699

2. Phosphoglycolate Phosphatase (PGLYCP), EC 3.1.3.18
   2-phosphonatoglycolate(3-) + H2O → glycolate + phosphate  (cytoplasm)
   Genes: g.647.peg.706

3. tartronate semialdehyde reductase irreversible (TRSAR)
   2-Hydroxy-3-oxopropanoate + H+ + NADH → D-glycerate + NAD+  (cytoplasm)
   Genes: g.647.peg.1247 or g.647.peg.1247

4. tartronate semialdehyde reductase, NADP (TRSARry), EC 1.1.1.60
   2-Hydroxy-3-oxopropanoate + H+ + NADPH ⇌ D-glycerate + NADP+  (cytoplasm)
   Genes: g.647.peg.1247 or g.647.peg.1247

Genes: g.647.peg.699, g.647.peg.706, g.647.peg.1247